Exchange and demand reactions in Saccharomyces cerevisiae S288C
Subsystem of iFF708_fixed (Doeme/ISB18), a genome-scale metabolic model of Saccharomyces cerevisiae S288C. It holds 105 reactions.

Boundary reactions, extracellular, both ways: zymosterol_C27H44O; xanthine_C5H4N4O2; uridine_C9H12N2O6; urea_CH4N2O; uracil_C4H4N2O2; thymine_C5H6N2O2; thymidine_C10H14N2O5; thiamin_C12H17N4OS; sulfate_H2O4S; sucrose_C12H22O11; succinate_C4H6O4; stearic acid_C18H36O2; spermine_C10H26N4; sorbose_C6H12O6; sodium; S-methyl-L-methionine_C6H13NO2S; S-adenosyl-L-methionine_C15H22N6O5S; riboflavin_C17H20N4O6; pyruvate_C3H4O3; potassium; pimelic acid_C7H12O4; phosphate_H3O4P; peptide; palmitic acid_C16H32O2; oxygen; oxidized glutathione_C20H32N6O12S2; oligopeptide; nicotinamide mononucleotide_C11H15N2O8P; NH3_H3N; myristic acid_C14H28O2; myo-inositol_C6H12O6; methane_CH4; melibiose_C12H22O11; maltose_C12H22O11; malate_C4H6O5; L-valine_C5H11NO2; L-tyrosine_C9H11NO3; L-tryptophan_C11H12N2O2; L-threonine_C4H9NO3; L-serine_C3H7NO3; L-proline_C5H9NO2; L-phenylalanine_C9H11NO2; L-ornithine_C5H12N2O2; L-methionine_C5H11NO2S; L-lysine_C6H14N2O2; L-leucine_C6H13NO2; L-isoleucine_C6H13NO2; L-histidine_C6H9N3O2; L-glutamine_C5H10N2O3; L-glutamate_C5H9NO4; L-glucitol_C6H14O6; L-cysteine_C3H7NO2S; L-aspartate_C4H7NO4; L-asparagine_C4H8N2O3; L-arginine_C6H14N4O2; L-alanine_C3H7NO2; inosine_C10H12N4O5; hypoxanthine_C5H4N4O; guanosine_C10H13N5O5; guanine_C5H5N5O; glycolaldehyde_C2H4O2; glycine_C2H5NO2; glycerol_C3H8O3; glucosamine_C6H13NO5; gamma-aminobutyrate_C4H9NO2; fumarate_C4H4O4; formate_CH2O2; ethanol_C2H6O; ergosterol_C28H44O; dTTP_C10H17N2O14P3; D-ribose_C5H10O5; D-rhamnose_C6H12O5; D-mannitol_C6H14O6; dipeptide_C4H6N2O3R2; D-glucosamine 6-phosphate_C6H14NO8P; D-galactose_C6H12O6; D-fructose_C6H12O6; deoxyuridine_C9H12N2O5; deoxyinosine_C10H12N4O4; deoxyguanosine_C10H13N5O4; deoxycytidine_C9H13N3O4; deoxyadenosine_C10H13N5O3; D-arabinose_C5H10O5; cytosine_C4H5N3O; cytidine_C9H13N3O5; CO2_CO2; citrate_C6H8O7; choline_C5H14NO; biotin_C10H16N2O3S; biomass; beta-D-fucose_C6H12O5; alpha-D-mannose_C6H12O6; alpha-D-glucose_C6H12O6; alpha,alpha-trehalose_C12H22O11; allantoin_C4H6N4O3; adenosine 3',5'-bisphosphate_C10H15N5O10P2; adenosine_C10H13N5O4; adenine_C5H5N5; acetate_C2H4O2; acetaldehyde_C2H4O; 8-amino-7-oxononanoate_C9H17NO3; 7,8-diaminononanoate_C9H20N2O2; 2-oxoglutarate_C5H6O5; (R)-pantothenate_C9H17NO5; (R)-lactate_C3H6O3.